One subsystem of AGORA2 Enterococcus faecalis SF24396, a genome-scale metabolic model of Enterococcus faecalis SF24396, version 2.01: 4 reactions and 5 genes.

- Dimethylallyl diphosphate + Isopentenyl diphosphate => Geranyl diphosphate + Diphosphate in the cytosol. Dimethylallyltranstransferase (EC 2.5.1.1), encoded by unknown genes and UMO_RS07575.
- Geranyl diphosphate + Isopentenyl diphosphate => Farnesyl diphosphate + Diphosphate in the cytosol. Geranyltranstransferase (EC 2.5.1.10), encoded by unknown genes and UMO_RS07575 and unknown gene.
- Farnesyl diphosphate + Isopentenyl diphosphate => 2-trans,6-trans,10-trans-geranylgeranyl diphosphate(3-) + Diphosphate in the cytosol. Farnesyltranstransferase (EC 2.5.1.29), encoded by (UMO_RS16785 or UMO_RS12210) or UMO_RS16780.
- Farnesyl diphosphate + Isopentenyl diphosphate => Diphosphate + trans,trans,cis-Geranylgeranyl diphosphate in the cytosol. Farnesyltranstransferase (Trans, Trans, Cis-Geranylgeranyl Diphosphate-Generating) (EC 2.5.1.-), encoded by UMO_RS13755.

Subsystem: Cholesterol metabolism